One subsystem of Path2Models BMID000000142250, a genome-scale metabolic model of Escherichia coli O55:H7 str. RM12579: 14 reactions and 13 genes.
The model assigns no subsystems; reactions are grouped by the KEGG pathway of their KEGG reaction, so a group may be only a fragment of its pathway. Arrows are two-way because the pipeline did not curate directions.

- acetate + L-cysteine zwitterion <=> O-acetyl-L-serine zwitterion + hydrogen sulfide in the intracellular. O3-acetyl-L-serine:hydrogen-sulfide 2-amino-2-carboxyethyltransferase (EC 2.5.1.47, 2.5.1.49, 2.5.1.65, 4.2.99.8), encoded by ECO55CA74_14580 or ECO55CA74_14610.
- CoA + O-acetyl-L-serine zwitterion <=> acetyl-CoA(4-) + L-serine in the intracellular. acetyl-CoA:L-serine O-acetyltransferase (EC 2.3.1.30), encoded by ECO55CA74_20830.
- O-succinyl-L-homoserinate(1-) + hydrogen sulfide <=> homocysteine zwitterion + succinate(2-) in the intracellular. O4-succinyl-L-homoserine:hydrogen sulfide S-(3-amino-3-carboxypropyl)transferase (EC 2.5.1.-, 2.5.1.48, 4.2.99.9), encoded by ECO55CA74_22780.
- CO(2) + ammonioacetaldehyde + succinate(2-) + HSO(3)(-) <=> 2-oxoglutarate + taurine + dioxygen in the intracellular. Taurine, 2-oxoglutarate:O2 oxidoreductase (sulfite-forming) (EC 1.14.11.17), encoded by ECO55CA74_02310.
- 3 H2O + 3 NADP(+) + hydrogen sulfide <=> 3 H(+) + 3 NADPH + HSO(3)(-) in the intracellular. hydrogen-sulfide:NADP+ oxidoreductase (EC 1.8.1.2, 1.8.2.2), encoded by ECO55CA74_16250 or ECO55CA74_16255.
- H(+) + thioredoxin disulfide + adenosine 3',5'-bisphosphate + HSO(3)(-) <=> thioredoxin + 3'-phosphoadenosine-5'-phosphosulfate in the intracellular. adenosine 3',5'-bisphosphate,sulfite:oxidized-thioredoxin oxidoreductase (3'-phosphoadenosine-5'-phosphosulfate -forming) (EC 1.8.4.8), encoded by ECO55CA74_16245.
- H(+) + 3'-phosphoadenosine-5'-phosphosulfate + ADP <=> adenosine 5'-phosphosulfate + ATP in the intracellular. ATP:adenylylsulfate 3'-phosphotransferase (EC 2.7.1.25), encoded by ECO55CA74_16180 or ECO55CA74_24180.
- H(+) + ATP + sulfate <=> diphosphate(3-) + adenosine 5'-phosphosulfate in the intracellular. ATP:sulfate adenylyltransferase (EC 2.7.7.4), encoded by ECO55CA74_16185 or ECO55CA74_16190.
- H2O + 3'-phosphoadenosine-5'-phosphosulfate <=> adenosine 5'-phosphosulfate + phosphate in the intracellular. 3'-Phospho-5'-adenylyl sulfate 3'-phosphohydrolase (EC 3.1.3.7), encoded by ECO55CA74_24180 or ECO55CA74_16180.
- H(+) + sulfate + ADP <=> adenosine 5'-phosphosulfate + phosphate in the intracellular. ADP:sulfate adenylyltransferase (EC 2.7.7.5), encoded by ECO55CA74_16185 or ECO55CA74_16190.
- H2O + adenosine 5'-phosphosulfate <=> 2 H(+) + AMP + sulfate in the intracellular. Adenylylsulfate sulfohydrolase (EC 3.6.2.1), encoded by ECO55CA74_16185 or ECO55CA74_16190.
- 8 H(+) + 3 reduced ferredoxin + HSO(3)(-) <=> 3 oxidized ferredoxin + 3 H2O + hydrogen sulfide in the intracellular. Hydrogen-sulfide:ferredoxin oxidoreductase (EC 1.8.7.1), encoded by ECO55CA74_16250 or ECO55CA74_16255.
- 3 H2O + hydrogen sulfide + an oxidized electron acceptor <=> 6 H(+) + AH2 + HSO(3)(-) in the intracellular. hydrogen-sulfide:acceptor oxidoreductase (EC 1.8.99.1), encoded by ECO55CA74_16250 or ECO55CA74_16255.
- CoA + O-succinyl-L-homoserinate(1-) <=> L-homoserine zwitterion + succinyl-CoA(5-) in the intracellular. Succinyl-CoA:L-homoserine O-succinyltransferase (EC 2.3.1.46), encoded by ECO55CA74_23100.

Genes: ECO55CA74_16185, ECO55CA74_16190, ECO55CA74_16180, ECO55CA74_24180, ECO55CA74_22780, ECO55CA74_14580, ECO55CA74_14610, ECO55CA74_20830, ECO55CA74_23100, ECO55CA74_02310, ECO55CA74_16245, ECO55CA74_16250, ECO55CA74_16255

Subsystem: Sulfur metabolism